# Cardiolipin Biosynthesis CL(18:2(9Z,12Z)/14:0/18:4(6Z,9Z,12Z,15Z)/22:5(7Z,10Z,13Z,16Z,19Z)) (SMP0656528)

Organism: Rattus norvegicus
Category: Metabolite Pathway / Metabolic

## Summary
Cardiolipin (CL) is an important component of the inner mitochondrial membrane where it constitutes about 20% of the total lipid composition. It is essential for the optimal function of numerous enzymes that are involved in mitochondrial energy metabolism (Wikipedia). Cardiolipin biosynthesis occurs mainly in the mitochondria, but there also exists an alternative synthesis route for CDP-diacylglycerol that takes place in the endoplasmic reticulum. This second route may supplement this pathway. All membrane-localized enzymes are coloured dark green in the image. First, dihydroxyacetone phosphate (or glycerone phosphate) from glycolysis is used by the cytosolic enzyme glycerol-3-phosphate dehydrogenase [NAD(+)] to synthesize sn-glycerol 3-phosphate. Second, the mitochondrial outer membrane enzyme glycerol-3-phosphate acyltransferase esterifies an acyl-group to the sn-1 position of sn-glycerol 3-phosphate to form 1-acyl-sn-glycerol 3-phosphate (lysophosphatidic acid or LPA). Third, the enzyme 1-acyl-sn-glycerol-3-phosphate acyltransferase converts LPA into phosphatidic acid (PA or 1,2-diacyl-sn-glycerol 3-phosphate) by esterifying an acyl-group to the sn-2 position of the glycerol backbone. PA is then transferred to the inner mitochondrial membrane to continue cardiolipin synthesis. Fourth, magnesium-dependent phosphatidate cytidylyltransferase catalyzes the conversion of PA into CDP-diacylglycerol. Fifth, CDP-diacylglycerol--glycerol-3-phosphate 3-phosphatidyltransferase synthesizes phosphatidylglycerophosphate (PGP). Sixth, phosphatidylglycerophosphatase and protein-tyrosine phosphatase dephosphorylates PGP to form phosphatidylglycerol (PG). Last, cardiolipin synthase catalyzes the synthesis of cardiolipin by transferring a phosphatidyl group from a second CDP-diacylglycerol to PG. It requires a divalent metal cation cofactor.

## References
PMID 15057822, PMID 22673903, PMID 15489334, PMID 15632090